1461580.3 (emmamglass/ProbioticsAndWomensHealth): Propanoate metabolism
Organism: Neobacillus jeddahensis
10 reactions and 16 genes.
The model file names no subsystems; reactions are grouped by the subsystem or pathway that their identifiers have in BiGG, VMH, KEGG or MetaCyc, so a group may be only a fragment of its pathway.
The model names genes by KEGG entries, such as lok:Loa_02491. These are probably homologs, not this organism's own genes.

1. ATP:propanoate adenyltransferase (rxn35418_c), EC 6.2.1.1, 6.2.1.17
   Propionate + ATP => Propionyladenylate + PPi  (cytosol)
   Genes: lok:Loa_02491 or bmeg:BG04_4837 or nmk:CHR53_21395 or gst:HW35_05900

2. Propionyladenylate:Coa Propionyltransferase (rxn35424_c), EC 6.2.1.1, 6.2.1.17
   CoA + Propionyladenylate <=> AMP + H+ + Propionyl-CoA  (cytosol)
   Genes: lok:Loa_02491 or bmeg:BG04_4837 or nmk:CHR53_21395 or gst:HW35_05900

3. 2-Oxobutanoate formate lyase (rxn35425_c), EC 2.3.1.-, 2.3.1.54
   CoA + 2-Oxobutyrate <=> Formate + Propionyl-CoA  (cytosol)
   Genes: baci:B1NLA3E_07140

4. 2-oxobutanoate:ferredoxin 2-oxidoreductase (CoA-propanoylating) (rxn14178_c), EC 1.2.7.1, 1.2.7.2
   CoA + 2-Oxobutyrate + 2 Oxidizedferredoxin <=> CO2 + H+ + Propionyl-CoA + 2 Reducedferredoxin  (cytosol)
   Genes: nmk:CHR53_08630 or nmk:CHR53_08635

5. PTAALT-RXN (rxn28107_c), EC 2.3.1.-, 2.3.1.222, 2.3.1.8
   Phosphate + Propionyl-CoA <=> CoA + Propionyl phosphate  (cytosol)
   Genes: nmk:CHR53_27315

6. ATP:propanoate phosphotransferase (rxn28091_c), EC 2.7.2.1, 2.7.2.15
   ATP + Propionate <=> Propionyl phosphate + ADP  (cytosol)
   Genes: achr:C2U31_11105 or gst:HW35_05795

7. Propane-1,3-diol:NAD+ 1-oxidoreductase (rxn01710_c), EC 1.1.1.1, 1.1.1.202
   Propanal + NADH + H+ <=> Optal + NAD  (cytosol)
   Genes: bce:BC2176

8. Glycerone-Phosphate Phosphate-Lyase (Methylglyoxal-Forming) (rxn00748_c), EC 4.2.3.3
   Glycerone-phosphate => 2-Oxopropanal + Phosphate  (cytosol)
   Genes: gst:HW35_03245

9. Acetoacetyl-CoA:acetate CoA-transferase (rxn00990_c), EC 2.8.3.-, 2.8.3.8
   Acetate + Acetoacetyl-CoA <=> Acetyl-CoA + Acetoacetate  (cytosol)
   Genes: gst:HW35_02740 or gst:HW35_02735

10. 2-Hydroxybutyrate:NAD+ oxidoreductase (rxn00741_c), EC 1.1.1.27
   2-Hydroxybutyrate + NAD <=> NADH + H+ + 2-Oxobutyrate  (cytosol)
   Genes: apak:AP3564_04575 or nmk:CHR53_19830

Genes: lok:Loa_02491, bmeg:BG04_4837, nmk:CHR53_21395, gst:HW35_05900, baci:B1NLA3E_07140, bce:BC2176, gst:HW35_03245, achr:C2U31_11105, gst:HW35_05795, nmk:CHR53_08630, nmk:CHR53_08635, gst:HW35_02740, gst:HW35_02735, apak:AP3564_04575, nmk:CHR53_19830, nmk:CHR53_27315